A KEGG organism pathway
Organism: Methanosarcina thermophila CHTI-55 (Prokaryotes > Archaea > Methanobacteriota > Methanosarcina)
Genes are placed on KEGG's reference pathway by orthology. The organism may not use every step.

## Genes
  MSTHC_1225: DNA mismatch repair protein MutS [K03555]
  MSTHC_1409: DNA mismatch repair protein [K07456]
  MSTHC_1226: DNA mismatch repair protein MutL [K03572]
  MSTHC_2360: Phosphoesterase [K07462; EC 3.1.-.-]
  MSTHC_0667: Single-stranded-DNA-specific exonuclease RecJ [K07462; EC 3.1.-.-]
  MSTHC_2007: Single-stranded-DNA-specific exonuclease RecJ [K07462; EC 3.1.-.-]
  MSTHC_1388: DNA polymerase sliding clamp protein PCNA [K04802]
  MSTHC_1478: Replication factor A (ssDNA-binding protein) [K07466]
  MSTHC_2356: ATP-dependent DNA ligase [K10747; EC 6.5.1.1, 6.5.1.6, 6.5.1.7]

Name of this pathway: Mismatch repair - Methanosarcina thermophila CHTI-55
KEGG pathway mthe03430
Class: Genetic Information Processing > Replication and repair
